# Arginine biosynthesis - Mycobacteroides abscessus ATCC 19977
KEGG pathway mab00220
Organism: Mycobacteroides abscessus ATCC 19977 (Prokaryotes > Bacteria > Actinomycetota > Mycobacteroides)
Projected from a reference pathway through KEGG orthologs, so not all of it need apply to this organism.
Class: Metabolism > Amino acid metabolism

Ornithine-ammonia cycle (module M00978, complete in this genome)
(1) Ammonia => L-Glutamine. ATP + L-Glutamate + Ammonia <=> ADP + Orthophosphate + L-Glutamine (R00253, EC 6.3.1.2). Catalysed by glutamine synthetase: MAB_1920, MAB_1933c.
(2) L-Glutamine => Carbamoyl phosphate. 2 ATP + L-Glutamine + HCO3- + H2O <=> 2 ADP + Orthophosphate + L-Glutamate + Carbamoyl phosphate (R00575, EC 6.3.5.5). Catalysed by carbamoyl-phosphate synthase large subunit: MAB_2827c; carbamoyl-phosphate synthase small subunit: MAB_2828c.
(3) Carbamoyl phosphate => L-Citrulline. Carbamoyl phosphate + L-Ornithine <=> Orthophosphate + L-Citrulline (R01398, EC 2.1.3.3). Catalysed by ornithine carbamoyltransferase: MAB_2340.
(4) L-Citrulline => N-(L-Arginino)succinate. ATP + L-Citrulline + L-Aspartate <=> AMP + Diphosphate + N-(L-Arginino)succinate (R01954, EC 6.3.4.5). Catalysed by argininosuccinate synthase: MAB_2342.
(5) N-(L-Arginino)succinate => L-Arginine. N-(L-Arginino)succinate <=> Fumarate + L-Arginine (R01086, EC 4.3.2.1). Catalysed by argininosuccinate lyase: MAB_2343.
(6) L-Arginine => CO2 + Ammonia. L-Arginine + 2 H2O <=> L-Ornithine + CO2 + 2 Ammonia (R13308, EC 3.5.3.27). Catalysed by arginine dihydrolase: MAB_3840.

Ornithine biosynthesis, glutamate => ornithine (module M00028, complete in this genome)
(1) L-Glutamate => N-Acetyl-L-glutamate. Acetyl-CoA + L-Glutamate <=> CoA + N-Acetyl-L-glutamate (R00259, EC 2.3.1.1). Catalysed by amino-acid N-acetyltransferase: MAB_3072; glutamate N-acetyltransferase / amino-acid N-acetyltransferase: MAB_2337; N-acetylglutamate synthase: MAB_4188.
(2) N-Acetyl-L-glutamate => N-Acetyl-L-glutamate 5-phosphate. ATP + N-Acetyl-L-glutamate <=> ADP + N-Acetyl-L-glutamate 5-phosphate (R02649, EC 2.7.2.8). Catalysed by acetylglutamate kinase: MAB_2338.
(3) N-Acetyl-L-glutamate 5-phosphate => N-Acetyl-L-glutamate 5-semialdehyde. N-Acetyl-L-glutamate 5-semialdehyde + Orthophosphate + NADP+ <=> N-Acetyl-L-glutamate 5-phosphate + NADPH + H+ (R03443, EC 1.2.1.38). Catalysed by N-acetyl-gamma-glutamyl-phosphate reductase: MAB_2336.
(4) N-Acetyl-L-glutamate 5-semialdehyde => N-Acetylornithine. N-Acetylornithine + 2-Oxoglutarate <=> N-Acetyl-L-glutamate 5-semialdehyde + L-Glutamate (R02283, EC 2.6.1.11). Catalysed by acetylornithine/N-succinyldiaminopimelate aminotransferase: MAB_2339.
(5) N-Acetylornithine <=> L-Ornithine. N-Acetylornithine + L-Glutamate <=> L-Ornithine + N-Acetyl-L-glutamate (R02282, EC 2.3.1.35). Catalysed by glutamate N-acetyltransferase / amino-acid N-acetyltransferase: MAB_2337.

Further reactions
- L-Glutamate <=> Ammonia. L-Glutamate + NAD+ + H2O <=> 2-Oxoglutarate + Ammonia + NADH + H+ (R00243, EC 1.4.1.2). Catalysed by glutamate dehydrogenase: MAB_1561.
- L-Glutamate <=> Ammonia. L-Glutamate + NADP+ + H2O <=> 2-Oxoglutarate + Ammonia + NADPH + H+ (R00248, EC 1.4.1.4). Catalysed by glutamate dehydrogenase (NADP+): MAB_3800c.
- L-Arginine <=> L-Citrulline. L-Arginine + H2O <=> L-Citrulline + Ammonia (R00552, EC 3.5.3.6). Catalysed by arginine deiminase: MAB_1121.
- L-Glutamine => Ammonia. L-Glutamine + H2O <=> L-Glutamate + Ammonia (R00256, EC 3.5.1.2, 6.3.5.5). Catalysed by carbamoyl-phosphate synthase large subunit: MAB_2827c; carbamoyl-phosphate synthase small subunit: MAB_2828c; phosphoribosylformylglycinamidine synthase subunit PurQ / glutaminase: MAB_0698.
- Urea <=> Urea-1-carboxylate. ATP + Urea + HCO3- <=> ADP + Orthophosphate + Urea-1-carboxylate (R00774, EC 6.3.4.6). Catalysed by urea/guanidine carboxylase: MAB_4093.
- Urea-1-carboxylate => CO2. Urea-1-carboxylate + H2O <=> 2 CO2 + 2 Ammonia (R00005, EC 3.5.1.54). Catalysed by allophanate hydrolase: MAB_1558c.
- Urea => Ammonia + HCO3-. Urea + 2 H2O <=> HCO3- + 2 Ammonia (R13420, EC 3.5.1.5). Catalysed by urease subunit alpha: MAB_2425; urease subunit beta: MAB_2424; urease subunit gamma: MAB_2423.
- 2-Oxoglutarate => L-Glutamate. L-Alanine + 2-Oxoglutarate <=> Pyruvate + L-Glutamate (R00258, EC 2.6.1.2). Catalysed by alanine-synthesizing transaminase: MAB_4294.

Modules complete in this genome
- Ornithine biosynthesis, glutamate => ornithine (M00028)
- Arginine biosynthesis, ornithine => arginine (M00844)
- Ornithine-ammonia cycle (M00978)
